One subsystem of SRR9275470.asm1 (Gibbons-Lab/2021_microbiome_course_data), a genome-scale metabolic model of an organism or community that the file does not name: 7 reactions and 4 genes.
The model file names no subsystems; reactions are grouped by the subsystem or pathway that their identifiers have in BiGG, VMH, KEGG or MetaCyc, so a group may be only a fragment of its pathway.

reaction | equation | compartment | EC | gene rule | PMID
CELBt2 | Cellobiose [extracellular space] + H+ [extracellular space] -> Cellobiose [cytosol] + H+ [cytosol] | several | - | k141_76_51 | -
GALt2_3 | Beta D-Galactose [extracellular space] + H+ [extracellular space] -> Beta D-Galactose [cytosol] + H+ [cytosol] | several | - | k141_76_51 | -
GLCAt2 | Alpha D-glucose [extracellular space] + H+ [extracellular space] -> Alpha D-glucose [cytosol] + H+ [cytosol] | several | - | k141_76_51 | -
MALt3r | H+ [extracellular space] + L-Malate [cytosol] -> H+ [cytosol] + L-Malate [extracellular space] | several | - | k141_42_101 | -
NAt6 | H+ [extracellular space] + Sodium [extracellular space] -> H+ [cytosol] + Sodium [cytosol] | several | - | k141_114_49 | -
D sorbitol transport in via proton symport | H+ [extracellular space] + D-Sorbitol [extracellular space] -> H+ [cytosol] + D-Sorbitol [cytosol] | several | - | k141_76_51 | -
XANt3 | Uracil [extracellular space] + Xanthine [extracellular space] -> Uracil [cytosol] + Xanthine [cytosol] | several | - | k141_87_7 | -

Genes: k141_76_51, k141_42_101, k141_114_49, k141_87_7

Subsystem: Secondary transporters